Exchange and demand reactions in an organism or community that the file does not name
Subsystem of curated_model_2017_09_19_11:19:20 (gulermalaria/iPfal17_curation), a genome-scale metabolic model of an organism or community that the file does not name. It holds 89 reactions.

Boundary reactions, extracellular, both ways: holesterol; diacylglycerol; Decanoate n C100; D Fructose 6 phosphate; 6 hydroxymethyl dihydropterin; olate; 4_Aminobenzoate; D Glucosamine 6 phosphate; D_Glucose; Hexadecenoate n C161; Homocysteine; Hexanoate n C60; phosphatidyl 1D myo inositol; Nicotinamide; Superoxide_anion; octanoate n C80; phosphatidylethanolamine; Phosphatidylcholine; Riboflavin; tetradecenoate n C141; Xanthosine 5 phosphate; 4 Amino 5 hydroxymethyl 2 methylpyrimidine; S Adenosyl L methionine; Propionate n C30; pail; adpr; Sn-Glycero-3-phosphocholine; Sn-Glycero-3-phospho-1-inositol; Glycerophosphoserine; Dolichol C15H28O; Selenide; 2-Acyl-sn-glycero-3-phosphoethanolamine (n-C12:0); 2-Acyl-sn-glycero-3-phosphoethanolamine (n-C14:0); 2-Acyl-sn-glycero-3-phosphoethanolamine (n-C14:1); 2-Acyl-sn-glycero-3-phosphoethanolamine (n-C16:0); 2-Acyl-sn-glycero-3-phosphoethanolamine (n-C16:1); 2-Acyl-sn-glycero-3-phosphoethanolamine (n-C18:0); 2-Acyl-sn-glycero-3-phosphoethanolamine (n-C18:1); 2-Acyl-sn-glycero-3-phosphoglycerol (n-C12:0); 2-Acyl-sn-glycero-3-phosphoglycerol (n-C14:0); 2-Acyl-sn-glycero-3-phosphoglycerol (n-C14:1); 2-Acyl-sn-glycero-3-phosphoglycerol (n-C16:0); 2-Acyl-sn-glycero-3-phosphoglycerol (n-C16:1); 2-Acyl-sn-glycero-3-phosphoglycerol (n-C18:0); 2-Acyl-sn-glycero-3-phosphoglycerol (n-C18:1); 2-dodecanoyl-sn-glycerol 3-phosphate; 1D myo Inositol 1 3 4 5 6 pentakisphosphate C6H7O21P5; 1D myo Inositol 1 3 4 5 tetrakisphosphate C6H8O18P4; 1D-myo-Inositol 1,3,4-trisphosphate; 1D myo Inositol 1 4 5 6 tetrakisphosphate C6H8O18P4; 1D myo Inositol 1 4 5 trisphosphate C6H9O15P3; 1D-myo-Inositol 1,4-bisphosphate; 1D-myo-Inositol 1-phosphate; 1D-myo-Inositol 3,4-bisphosphate; 1D-myo-Inositol 4-phosphate; DIMP C10H12N4O7P; Asn_X_Ser/Thr; hcys; Methylglyoxal; L-Prolinylglycine; 3 5 Cyclic GMP; cAMP; gluside; sphmyln.
Boundary reactions, extracellular, enters the system: Hemoglobin.
Boundary reactions, cytoplasm, enters the system: Reduced_thioredoxin.
Boundary reactions, cytoplasm, leaves the system: citrul; Anthranilate; Protoporphyrin; sperm; 4 Hydroxy benzyl alcohol; 4 hydroxy 5 methyl 3 2H furanone; Flavin adenine dinucleotide reduced; lipid; Biomass: total.
Boundary reactions, extracellular, leaves the system: hemozoin; gthox_protein; protein.
Boundary reactions, apicoplast, leaves the system: Adenosine 3',5'-bisphosphate.
Boundary reactions, cytoplasm, both ways: ROOH; ROH; proteinSS; proteinSHSH.
Boundary reactions, apicoplast, both ways: ROOH; ROH; proteinSS; proteinSHSH.
Boundary reactions, mitochondria, both ways: proteinSS; proteinSHSH.